Tyrosine metabolism in Streptococcus pneumoniae 2072047
Subsystem of AGORA2 Streptococcus pneumoniae 2072047, a genome-scale metabolic model of Streptococcus pneumoniae 2072047, version 2.01. It holds 3 reactions and 4 genes.

- Nicotinamide adenine dinucleotide + Prephenate => 3-(4-hydroxyphenyl)pyruvate + Carbon dioxide + Nicotinamide adenine dinucleotide - reduced in the cytosol. prephenate dehydrogenase (EC 1.3.1.12), encoded by 914136.3.1371_15.peg.
- 2-Oxoglutarate + L-tyrosine <=> 3-(4-hydroxyphenyl)pyruvate + L-glutamate in the cytosol. Tyrosine Transaminase (EC 2.6.1.1, 2.6.1.5, 2.6.1.57, 2.6.1.9), encoded by 914136.3.1558_21.peg or 914136.3.25_18.peg.
- Nicotinamide adenine dinucleotide phosphate + Prephenate => 3-(4-hydroxyphenyl)pyruvate + Carbon dioxide + Nicotinamide adenine dinucleotide phosphate - reduced in the cytosol. PrephenateNADP+ oxidoreductase(decarboxylating) (EC 1.3.1.13), encoded by AMCSP08_RS10485.